One subsystem of 2025-01-21-gap-filled-all-independent (C-CoMP-STC/GEM-mit1002), a genome-scale metabolic model of an organism or community that the file does not name: 50 reactions and 15 genes.
The model file names no subsystems; reactions are grouped by the subsystem or pathway that their identifiers have in BiGG, VMH, KEGG or MetaCyc, so a group may be only a fragment of its pathway.

reaction | equation | compartment | EC | gene rule | PMID
2'-Deoxycytidine 5'-monophosphate phosphohydrolase | H2O + dCMP => Phosphate + Deoxycytidine | cytosol | 3.1.3.5, 3.1.3.- | 686_gene and 685_gene and 684_gene | -
Cytidine-5'-monophosphate phosphohydrolase | H2O + CMP => Phosphate + Cytidine | cytosol | 3.1.3.91, 3.1.3.5 | 686_gene and 685_gene and 684_gene | -
dCTP:cytidine 5'-phosphotransferase | dCTP + Cytidine <=> CMP + H+ + dCDP | cytosol | 2.7.1.48 | 3386_gene | -
dCTP:uridine 5'-phosphotransferase | Uridine + dCTP <=> H+ + UMP + dCDP | cytosol | 2.7.1.48 | 3386_gene | -
dATP:uridine 5'-phosphotransferase | dATP + Uridine <=> H+ + UMP + dADP | cytosol | 2.7.1.48 | 3386_gene | -
Uridine 5'-monophosphate phosphohydrolase | H2O + UMP => Phosphate + Uridine | cytosol | 3.1.3.5 | 686_gene and 685_gene and 684_gene | -
dTTP:uridine 5'-phosphotransferase | Uridine + TTP => H+ + UMP + dTDP | cytosol | 2.7.1.48 | 3386_gene | -
dGTP:uridine 5'-phosphotransferase | dGTP + Uridine <=> H+ + UMP + dGDP | cytosol | 2.7.1.48 | 3386_gene | -
ATP:UMP phosphotransferase | ATP + H+ + UMP <=> ADP + UDP | cytosol | 2.7.4.22, 2.7.4.14, 2.7.4.4 | 980_gene | -
dUTP:uridine 5'-phosphotransferase | Uridine + dUTP <=> H+ + UMP + dUDP | cytosol | 2.7.1.48 | 3386_gene | -
ITP:uridine 5'-phosphotransferase | ITP + Uridine <=> H+ + IDP + UMP | cytosol | 2.7.1.48 | 3386_gene | -
ITP:cytidine 5'-phosphotransferase | ITP + Cytidine <=> CMP + H+ + IDP | cytosol | 2.7.1.48 | 3386_gene | -
dUTP:cytidine 5'-phosphotransferase | dUTP + Cytidine <=> CMP + H+ + dUDP | cytosol | 2.7.1.48 | 3386_gene | -
ATP:dUMP phosphotransferase | ATP + H+ + dUMP <=> ADP + dUDP | cytosol | 2.7.4.9, 2.7.4.4 | 1669_gene | -
dGTP:cytidine 5'-phosphotransferase | dGTP + Cytidine <=> CMP + H+ + dGDP | cytosol | 2.7.1.48 | 3386_gene | -
ATP:dTMP phosphotransferase | ATP + H+ + dTMP <=> ADP + dTDP | cytosol | 2.7.4.9, 2.7.4.13, 2.7.4.12 | 1669_gene | -
ATP:dTDP phosphotransferase | ATP + dTDP => ADP + TTP | cytosol | 2.7.4.6 | - | -
dTTP:cytidine 5'-phosphotransferase | TTP + Cytidine => CMP + H+ + dTDP | cytosol | 2.7.1.48 | 3386_gene | -
UTP:uridine 5'-phosphotransferase | UTP + Uridine => UDP + H+ + UMP | cytosol | 2.7.1.48 | 3386_gene | -
GTP:uridine 5'-phosphotransferase | GTP + Uridine => GDP + H+ + UMP | cytosol | 2.7.1.48 | 3386_gene | -
ATP:uridine 5'-phosphotransferase | ATP + Uridine => ADP + H+ + UMP | cytosol | 2.7.1.48 | 3386_gene | -
Uridine:phosphate alpha-D-ribosyltransferase | Phosphate + Uridine => Ribose 1-phosphate + Uracil | cytosol | 2.4.2.3, 2.4.2.2 | - | - Closed in the default model.
Uridine ribohydrolase | H2O + Uridine => Uracil + D-Ribose | cytosol | 3.2.2.8, 3.2.2.3 | - | - Closed in the default model.
dATP:cytidine 5'-phosphotransferase | dATP + Cytidine <=> CMP + H+ + dADP | cytosol | 2.7.1.48 | 3386_gene | -
GTP:cytidine 5'-phosphotransferase | GTP + Cytidine => GDP + CMP + H+ | cytosol | 2.7.1.-, 2.7.1.48 | 3386_gene | -
ATP:cytidine 5'-phosphotransferase | ATP + Cytidine => ADP + CMP + H+ | cytosol | 2.7.1.-, 2.7.1.48, 2.7.1.213 | 3386_gene | -
UTP:cytidine 5'-phosphotransferase | UTP + Cytidine => UDP + CMP + H+ | cytosol | 2.7.1.48 | 3386_gene | -
P1,P4-bis(5'-uridyl)-tetraphosphate uridylohydrolase | H2O + UppppU => UTP + H+ + UMP | cytosol | 3.6.1.17 | 723_gene | -
Uridine triphosphate pyrophosphohydrolase | H2O + UTP => PPi + 2 H+ + UMP | cytosol | 3.6.1.8, 3.6.1.19 | 775_gene | -
UTP:ammonia ligase(ADP-forming) | ATP + NH3 + UTP => ADP + Phosphate + CTP + 2 H+ | cytosol | 6.3.4.2 | - | -
CTP diphosphohydrolase (diphosphate-forming) | H2O + CTP => PPi + CMP + 2 H+ | cytosol | 3.6.1.65, 3.6.1.-, 3.6.1.8 | 775_gene | -
UDP phosphohydrolase | H2O + UDP => Phosphate + 2 H+ + UMP | cytosol | 3.6.1.6, 3.6.1.5 | 476_gene | -
hydrogen-carbonate:L-glutamine amido-ligase (ADP-forming, carbamate-phosphorylating) | H2O + 2 ATP + L-Glutamine + H2CO3 => 2 ADP + Phosphate + L-Glutamate + 2 H+ + Carbamoylphosphate | cytosol | 6.3.5.5 | 1413_gene and 1414_gene | -
Carbamoyl-phosphate:L-aspartate carbamoyltransferase | L-Aspartate + Carbamoylphosphate => Phosphate + H+ + N-Carbamoyl-L-aspartate | cytosol | 2.1.3.2 | - | -
(S)-Dihydroorotate amidohydrolase | N-Carbamoyl-L-aspartate + H+ => H2O + S-Dihydroorotate | cytosol | 3.5.2.3 | - | -
ATP:CMP phosphotransferase | ATP + CMP + H+ => ADP + CDP | cytosol | 2.7.4.25, 2.7.4.14 | - | -
CDP phosphohydrolase | H2O + CDP => Phosphate + CMP + 2 H+ | cytosol | 3.6.1.6, 3.6.1.5 | 476_gene | -
2'-Deoxycytidine diphosphate:oxidized-thioredoxin 2'-oxidoreductase | CDP + trdrd => H2O + dCDP + trdox | cytosol | 1.17.4.1 | 2111_gene and 2110_gene | -
NADPH:oxidized-thioredoxin oxidoreductase | NADPH + H+ + trdox => NADP + trdrd | cytosol | 1.6.4.5, 1.8.1.9 | - | -
2'-Deoxyuridine 5'-diphosphate:oxidized-thioredoxin 2'-oxidoreductase | UDP + trdrd => H2O + dUDP + trdox | cytosol | 1.17.4.1 | 2111_gene and 2110_gene | -
ATP:CDP phosphotransferase | ATP + CDP => ADP + CTP | cytosol | 2.7.4.6 | - | -
Orotidine-5'-phosphate:diphosphate phospho-alpha-D-ribosyl-transferase | PRPP + Orotate => PPi + H+ + Orotidylic acid | cytosol | 2.4.2.10 | - | -
orotidine-5'-phosphate carboxy-lyase (UMP-forming) | Orotidylic acid + H+ => CO2 + UMP | cytosol | 4.1.1.23 | - | -
ATP:UDP phosphotransferase | ATP + UDP => ADP + UTP | cytosol | 2.7.4.6 | - | -
ATP:deoxyuridine 5'-phosphotransferase | ATP + Deoxyuridine => ADP + H+ + dUMP | cytosol | 2.7.1.21 | 2788_gene | -
2'-Deoxyuridine 5'-monophosphate phosphohydrolase | H2O + dUMP => Phosphate + Deoxyuridine | cytosol | 3.1.3.5 | 686_gene and 685_gene and 684_gene | -
deoxyuridine:orthophosphate 2-deoxy-D-ribosyltransferase | Phosphate + Deoxyuridine => Uracil + deoxyribose-1-phosphate | cytosol | 2.4.2.1, 2.4.2.3, 2.4.2.23, 2.4.2.4 | - | - Closed in the default model.
5,10-Methylenetetrahydrofolate:dUMP C-methyltransferase | 5-10-Methylenetetrahydrofolate + dUMP => dTMP + Dihydrofolate | cytosol | 2.1.1.45 | 631_gene | -
Thymidylate 5'-phosphohydrolase | H2O + dTMP => Phosphate + Thymidine | cytosol | 3.1.3.35, 3.1.3.5 | 686_gene and 685_gene and 684_gene | -
ATP:thymidine 5'-phosphotransferase | ATP + Thymidine => ADP + H+ + dTMP | cytosol | 2.7.1.21 | 2788_gene | -

Genes: 3386_gene, 686_gene, 685_gene, 684_gene, 775_gene, 2788_gene, 476_gene, 723_gene, 1413_gene, 1414_gene, 1669_gene, 2111_gene, 2110_gene, 980_gene, 631_gene

Subsystem: Pyrimidine metabolism